One subsystem of Gut microbiome atlas model msp_0295, a genome-scale metabolic model of Desulfovibrio fairfieldensis (metagenomic species pangenome msp_0295): 17 reactions.
The model file names no subsystems; reactions are grouped by the subsystem or pathway that their identifiers have in BiGG, VMH, KEGG or MetaCyc, so a group may be only a fragment of its pathway.

1. Hexosaminidase, EC 3.2.1.52
   H2O + Chitobiose -> 2 N-Acetyl-D-glucosamine  (cytosol)

2. N-Acetylneuraminate pyruvate-lyase (pyruvate-phosphorylating), EC 2.5.1.56, 4.1.3.19
   H2O + Phosphoenolpyruvate + N-Acetyl-D-mannosamine -> Phosphate + H+ + Neu5Ac  (cytosol)

3. CTP:N-acylneuraminate cytidylyltransferase, EC 2.7.7.43
   CTP + Neu5Ac -> PPi + CMP-N-acetylneuraminate  (cytosol)

4. D-Glucosamine 1-phosphate 1,6-phosphomutase, EC 5.4.2.10, 5.4.2.2
   D-Glucosamine1-phosphate <-> D-Glucosamine phosphate  (cytosol)

5. CDPglucose 4,6-hydro-lyase, EC 4.2.1.45
   CDP-glucose -> H2O + CDP-4-dehydro-6-deoxy-D-glucose  (cytosol)

6. CDP-4-dehydro-3,6-dideoxy-D-glucose:NAD+ 3-oxydoreductase, EC 1.17.1.1
   NADH + H+ + CDP-4-dehydro-6-deoxy-D-glucose -> H2O + NAD + CDP-4-dehydro-3,6-dideoxy-D-glucose  (cytosol)

7. CDP-4-dehydro-3,6-dideoxy-D-glucose:NADP+ 3-oxydoreductase, EC 1.17.1.1
   NADPH + H+ + CDP-4-dehydro-6-deoxy-D-glucose -> H2O + NADP + CDP-4-dehydro-3,6-dideoxy-D-glucose  (cytosol)

8. CTP:N-acylneuraminate cytidylyltransferase, EC 2.7.7.43
   CTP + NeuNGc -> PPi + CMP-NeuNGc  (cytosol)

9. N-Acetylneuraminate 9-phosphate pyruvate-lyase, EC 2.5.1.56, 2.5.1.57
   H2O + Phosphoenolpyruvate + N-Acetylmannosamine 6-phosphate -> Phosphate + H+ + N-Acetylneuraminate 9-phosphate  (cytosol)

10. Acetyl-CoA:D-glucosamine-1-phosphate N-acetyltransferase, EC 2.3.1.157, 2.3.1.4
   Acetyl-CoA + D-Glucosamine1-phosphate -> CoA + H+ + N-Acetyl-D-glucosamine1-phosphate  (cytosol)

11. UTP:N-acetyl-alpha-D-glucosamine-1-phosphate uridylyltransferase, EC 2.7.7.23
   UTP + N-Acetyl-D-glucosamine1-phosphate <-> PPi + UDP-N-acetylglucosamine  (cytosol)

12. UDP-N-acetyl-D-glucosamine 4-epimerase, EC 5.1.3.7
   UDP-N-acetylglucosamine <-> UDP-N-acetyl-D-galactosamine  (cytosol)

13. rxn04703, EC 1.1.1.-
   H2O + 2 NAD + UDP-N-acetyl-D-galactosamine -> 2 NADH + 3 H+ + UDP-N-acetyl-D-galactosaminuronic acid  (cytosol)

14. Phosphoenolpyruvate:UDP-N-acetyl-D-glucosamine, EC 2.5.1.7
   UDP-N-acetylglucosamine + Phosphoenolpyruvate <-> Phosphate + H+ + UDP-N-acetylglucosamine enolpyruvate  (cytosol)

15. UDP-N-acetylmuramate:NADP+ oxidoreductase, EC 1.1.1.158
   NADH + H+ + UDP-N-acetylglucosamine enolpyruvate -> NAD + UDP-MurNAc  (cytosol)

16. UDP-N-acetylmuramate:NADP+ oxidoreductase, EC 1.1.1.158
   NADPH + H+ + UDP-N-acetylglucosamine enolpyruvate -> NADP + UDP-MurNAc  (cytosol)

17. rxn07474, EC 2.6.1.-
   2-Oxoglutarate + UDP-L-Ara4N -> L-Glutamate + UDP-L-Ara4O  (cytosol)

Subsystem: Amino sugar and nucleotide sugar metabolism